A KEGG organism pathway
Organism: Methanobacterium formicicum BRM9 (Prokaryotes > Archaea > Methanobacteriota > Methanobacterium)
Derived from the reference map by orthology, which does not show that the pathway is active here.

[Reactions]
* 2-Hydroxymuconate <=> gamma-Oxalocrotonate (R03966, EC 5.3.2.6). Catalysed by 4-oxalocrotonate tautomerase: dmpI2 (BRM9_0752), dmpI3 (BRM9_1053).
* 2-Hydroxy-5-methyl-cis,cis-muconate <=> 2-Oxo-5-methyl-cis-muconate (R05389, EC 5.3.2.6). Catalysed by 4-oxalocrotonate tautomerase: dmpI2, dmpI3.
* 2-Oxo-2,3-dihydrofuran-5-acetate => 3-Oxoadipate. 2-Oxo-2,3-dihydrofuran-5-acetate + H2O <=> 3-Oxoadipate (R02991, EC 3.1.1.24). Catalysed by 3-oxoadipate enol-lactonase: BRM9_1198.
* 2-Carboxy-2,5-dihydro-5-oxofuran-2-acetate => 2-Oxo-2,3-dihydrofuran-5-acetate. 2-Carboxy-2,5-dihydro-5-oxofuran-2-acetate <=> 2-Oxo-2,3-dihydrofuran-5-acetate + CO2 (R03470, EC 4.1.1.44). Catalysed by 4-carboxymuconolactone decarboxylase: BRM9_0254, BRM9_1625.
* Phenol => 4-Hydroxybenzoate. 4-Hydroxybenzoate <=> Phenol + CO2 (R01238, EC 4.1.1.61). Catalysed by flavin prenyltransferase: ubiX (BRM9_1091).
* epsilon-Caprolactone => 6-Hydroxyhexanoic acid. epsilon-Caprolactone + H2O <=> 6-Hydroxyhexanoic acid (R03751, EC 3.1.1.83). Catalysed by epsilon-lactone hydrolase: BRM9_1847.
* (4R,7R)-4-Isopropenyl-7-methyl-2-oxo-oxepanone => (3R)-6-Hydroxy-3-isopropenyl-heptanoate. (4R,7R)-4-Isopropenyl-7-methyl-2-oxo-oxepanone + H2O <=> (3R)-6-Hydroxy-3-isopropenyl-heptanoate (R06390, EC 3.1.1.83). Catalysed by epsilon-lactone hydrolase: BRM9_1847.

The pathway described above: Degradation of aromatic compounds - Methanobacterium formicicum BRM9
KEGG pathway mfc01220
Class: Pathway map
